One subsystem of GCF_001421965 (apachecolab/GEM-Generation-Pipeline), a genome-scale metabolic model of an organism or community that the file does not name: 4 reactions and 3 genes.
The model file names no subsystems; reactions are grouped by the subsystem or pathway that their identifiers have in BiGG, VMH, KEGG or MetaCyc, so a group may be only a fragment of its pathway.

reaction | equation | compartment | EC | gene rule | PMID
Adenosylcobinamide-phosphate synthase | Adenosyl-cobyric acid + 1-Aminopropan-2-ol + ATP → Adenosyl cobinamide + ADP + H+ + Phosphate | cytosol | 6.3.1.10 | WP_056000525.1 or WP_056000860.1 | -
Hydroxymethylpyrimidine kinase (CTP) | 4-Amino-5-hydroxymethyl-2-methylpyrimidine + CTP → 4-Amino-2-methyl-5-phosphomethylpyrimidine + CDP + H+ | cytosol | - | WP_055995986.1 | -
Hydroxymethylpyrimidine kinase (UTP) | 4-Amino-5-hydroxymethyl-2-methylpyrimidine + UTP → 4-Amino-2-methyl-5-phosphomethylpyrimidine + H+ + UDP | cytosol | - | WP_055995986.1 | -
Hydroxymethylpyrimidine kinase (GTP) | 4-Amino-5-hydroxymethyl-2-methylpyrimidine + GTP → 4-Amino-2-methyl-5-phosphomethylpyrimidine + GDP + H+ | cytosol | - | WP_055995986.1 | -

Subsystem: Vitamins and Cofactor Biosynthesis